# Exopolysaccharide biosynthesis - Streptococcus pyogenes MGAS6180 (serotype M28)
KEGG pathway spb00543
Organism: Streptococcus pyogenes MGAS6180 (serotype M28) (Prokaryotes > Bacteria > Bacilli > Streptococcus)
Derived from the reference map by orthology, which does not show that the pathway is active here.
Class: Metabolism > Glycan biosynthesis and metabolism

Genes:
  M28_Spy0235: undecaprenyl-phosphate alpha-N-acetylglucosaminephosphotransferase [K02851; EC 2.7.8.33, 2.7.8.35]
  cysE (M28_Spy1646): serine acetyltransferase [K00640; EC 2.3.1.30]
